Vitamin B6 metabolism in Peptoniphilus harei
Subsystem of 54005.7 (emmamglass/ProbioticsAndWomensHealth), a genome-scale metabolic model of Peptoniphilus harei. It holds 5 reactions and 2 genes.
The model file names no subsystems; reactions are grouped by the subsystem or pathway that their identifiers have in BiGG, VMH, KEGG or MetaCyc, so a group may be only a fragment of its pathway.
The model names genes by KEGG entries, such as phar:NCTC13077_01332. These are probably homologs, not this organism's own genes.

1. O-Phospho-4-hydroxy-L-threonine phospho-lyase (adding water) (rxn03446_c), EC 4.2.3.1
   4-(Phosphonooxy)-threonine + H2O → 4-Hydroxy-L-threonine + Phosphate  (cytosol)
   Genes: phar:NCTC13077_01332

2. 1.4.3.5 (Plastidal) (rxn38693_c)
   Pyridoxine phosphate + O2 → Pyridoxal phosphate + H2O2  (cytosol)
   Genes: cew:EKH84_20920

3. 1.4.3.5 (Plastidal) (rxn31960_c)
   Pyridoxamine phosphate + H2O + O2 → NH3 + Pyridoxal phosphate + H2O2  (cytosol)
   Genes: cew:EKH84_20920

4. Pyridoxine:oxygen oxidoreductase (deaminating) (rxn01252_c), EC 1.1.3.12, 1.4.3.5
   Pyridoxol + O2 → Pyridoxal + H2O2  (cytosol)
   Genes: cew:EKH84_20920

5. Pyridoxamine:oxygen oxidoreductase (deaminating) (rxn01251_c), EC 1.4.3.5
   PM + H2O + O2 → NH3 + H2O2 + Pyridoxal  (cytosol)
   Genes: cew:EKH84_20920

Genes: phar:NCTC13077_01332, cew:EKH84_20920